Ascorbate and aldarate metabolism in Gardnerella vaginalis (strain HMP9231)
Subsystem of Path2Models BMID000000142176, a genome-scale metabolic model of Gardnerella vaginalis (strain HMP9231). It holds 2 reactions and 2 genes.
The model assigns no subsystems; reactions are grouped by the KEGG pathway of their KEGG reaction, so a group may be only a fragment of its pathway. Arrows are two-way because the pipeline did not curate directions.

reaction | equation | compartment | EC | gene rule | PMID
MNXR4588_i: L-ribulose-5-phosphate 4-epimerase | D-xylulose 5-phosphate(2-) <-> L-ribulose 5-phosphate(2-) | intracellular | 5.1.3.4 | HMPREF9231_1182 | -
MNXR60472_i: R07671 | ascorbate + Protein N(pi)-phospho-L-histidine <-> Protein histidine + L-ascorbate-6-phosphate | intracellular | 2.7.1.69 | HMPREF9231_0676 | -

Genes: HMPREF9231_1182, HMPREF9231_0676